pyrimidine deoxyribonucleotides biosynthesis from CTP in an organism or community that the file does not name
Subsystem of Oscillatoria-nigro-viridis (paromita98/RECONSTRUCTION-OF-GENOME-SCALE-METABOLIC-MODEL), a genome-scale metabolic model of an organism or community that the file does not name. It holds 15 reactions and 9 genes.

1. ATP phosphohydrolase (protein-secreting) (rxn00062_c0), EC 7.1.2.2, 3.6.3.14
   H2O + ATP → Phosphate + H+ + ADP  (cytosol)
   Genes: (NC_019729_1_1818653_1817271 and NC_019729_1_2133507_2134922) or NC_019729_1_2067097_2065625 or NC_019729_1_3530914_3530168 or NC_019729_1_3712547_3711777 or NC_019729_1_4109895_4111391 or NC_019729_1_4946256_4947989 or NC_019729_1_5231534_5232694 or NC_019729_1_5794789_5793719

2. ATP:2'-deoxy-5-hydroxymethylcytidine-5'-diphosphate phosphotransferase (rxn00107_c0), EC 2.7.4.6
   ATP + 2'-Deoxy-5-hydroxymethylcytidine-5'-diphosphate ⇌ ADP + 2'-Deoxy-5-hydroxymethylcytidine-5'-triphosphate  (cytosol)

3. ATP:UDP phosphotransferase (rxn00117_c0), EC 2.7.4.6
   ATP + UDP ⇌ ADP + UTP  (cytosol)

4. ATP:GDP phosphotransferase (rxn00237_c0), EC 2.7.4.6
   ATP + GDP ⇌ ADP + GTP  (cytosol)

5. ATP:nucleoside-diphosphate phosphotransferase (rxn00238_c0), EC 2.7.4.6
   ATP + NDP ⇌ ADP + NTP  (cytosol)

6. ATP:CDP phosphotransferase (rxn00409_c0), EC 2.7.4.6
   ATP + CDP ⇌ ADP + CTP  (cytosol)

7. ATP:IDP phosphotransferase (rxn00515_c0), EC 2.7.4.6
   ATP + IDP ⇌ ADP + ITP  (cytosol)

8. ATP:dADP phosphotransferase (rxn00839_c0), EC 2.7.4.6
   ATP + dADP ⇌ ADP + dATP  (cytosol)

9. ATP:dGDP phosphotransferase (rxn01353_c0), EC 2.7.4.6
   ATP + dGDP ⇌ ADP + dGTP  (cytosol)

10. ATP:dTMP phosphotransferase (rxn01513_c0), EC 2.7.4.12, 2.7.4.13, 2.7.4.9
   H+ + ATP + dTMP ⇌ ADP + dTDP  (cytosol)

11. ATP:dTDP phosphotransferase (rxn01512_c0), EC 2.7.4.6
   ATP + dTDP ⇌ ADP + TTP  (cytosol)

12. ATP:dUMP phosphotransferase (rxn01517_c0), EC 2.7.4.12, 2.7.4.13, 2.7.4.9
   H+ + ATP + dUMP ⇌ ADP + dUDP  (cytosol)

13. ATP:dUDP phosphotransferase (rxn01678_c0), EC 2.7.4.6
   ATP + dUDP ⇌ ADP + dUTP  (cytosol)

14. ATP:dCDP phosphotransferase (rxn01673_c0), EC 2.7.4.6
   ATP + dCDP ⇌ ADP + dCTP  (cytosol)

15. ATP:dIDP phosphotransferase (rxn02517_c0), EC 2.7.4.6
   ATP + dIDP ⇌ ADP + dITP  (cytosol)